One subsystem of AGORA2 Enterobacter aerogenes KCTC 2190, a genome-scale metabolic model of Enterobacter aerogenes KCTC 2190, version 2.01: 240 reactions and 103 genes.

1. Demand for ATP, Cytosolic
   ATP + H2O -> ADP + H+ + phosphate  (cytosol)

2. DNA replication
   -> DNA replication  (cytosol)
   Genes: unknown gene and (g.55.peg.235 or g.55.peg.256) and unknown gene and g.55.peg.242 and unknown genes and g.55.peg.3205 and g.55.peg.4634 and g.55.peg.89 and g.55.peg.4048 and g.55.peg.1594 and g.55.peg.199 and g.55.peg.4324 and g.55.peg.4095 and g.55.peg.1561 and unknown genes and g.55.peg.596 and g.55.peg.751 and unknown genes and g.55.peg.1506 and g.55.peg.2710

3. Protein biosynthesis
   -> Protein biosynthesis  (cytosol)
   Genes: g.55.peg.4684 and g.55.peg.579 and g.55.peg.4105 and g.55.peg.208 and g.55.peg.4408 and g.55.peg.4682 and g.55.peg.4670 and g.55.peg.4170 and g.55.peg.2471 and g.55.peg.4330 and g.55.peg.2367 and g.55.peg.1950 and g.55.peg.523 and g.55.peg.4256 and g.55.peg.4277 and g.55.peg.4310 and g.55.peg.720 and g.55.peg.4870 and g.55.peg.2757 and g.55.peg.4320 and g.55.peg.4757 and g.55.peg.4677 and g.55.peg.3882 and g.55.peg.4631 and g.55.peg.4176 and unknown gene and g.55.peg.4734 and g.55.peg.1400 and g.55.peg.4507 and g.55.peg.4768 and g.55.peg.1510 and (g.55.peg.1324 or g.55.peg.39) and g.55.peg.958 and g.55.peg.4279 and g.55.peg.4513 and g.55.peg.4485 and g.55.peg.2453 and unknown gene and g.55.peg.2149 and g.55.peg.1219 and g.55.peg.4083 and g.55.peg.1068 and g.55.peg.4662 and g.55.peg.4369 and g.55.peg.2196 and g.55.peg.2427 and g.55.peg.2356 and g.55.peg.2071 and g.55.peg.686 and g.55.peg.707 and g.55.peg.1325 and unknown gene and g.55.peg.2004 and g.55.peg.4830 and g.55.peg.1992 and g.55.peg.172 and g.55.peg.4615 and g.55.peg.1072 and g.55.peg.4333 and g.55.peg.4094 and g.55.peg.831 and g.55.peg.4215 and g.55.peg.4305 and g.55.peg.1431 and g.55.peg.1092 and g.55.peg.243 and unknown gene and g.55.peg.4758 and g.55.peg.4064 and g.55.peg.3137 and g.55.peg.4590 and g.55.peg.588 and g.55.peg.4601 and (g.55.peg.1029 or g.55.peg.515) and g.55.peg.4403 and (g.55.peg.4732 or g.55.peg.1492) and g.55.peg.261

4. RNA transcription
   -> RNA transcription  (cytosol)
   Genes: g.55.peg.4010 and unknown gene and g.55.peg.4490 and g.55.peg.1809 and g.55.peg.4665 and g.55.peg.2616 and g.55.peg.85 and unknown gene and g.55.peg.4845 and g.55.peg.96 and g.55.peg.846 and g.55.peg.983 and g.55.peg.77

Boundary reactions, cytosol, leaves the system: 4-Hydroxy-benzyl alcohol; 5-deoxyribose; 5-Methylthio-D-ribose; S-Adenosyl-4-methylthio-2-oxobutanoate; glycolaldehyde; Hydroquinone; Sodium; Biotin; 5-Deoxyadenosine; L-homocysteine; KDO(2)-lipid IV(A) with laurate; [ThiS protein].

Boundary reactions, cytosol, both ways: 4,5-dihydroxy-2,3-pentanedione; Produced biomass; Sulfur; Thiocarboxy-[ThiS protein].

Boundary reactions, extracellular space, both ways: (S)-propane-1,2-diol; 1,5-Diaminopentane; meso-2,6-Diaminoheptanedioate; 2-Dehydro-3-deoxy-D-gluconate; 2-Demethylmenaquinone 8; 2-Hydroxyphenylacetate; (3,4-dihydroxyphenyl)acetate; L-dopa; 3-Hydroxyphenylacetate; 3-methyl-2-oxopentanoate; 4-Aminobutanoate; 4-Aminobenzoate; (4-hydroxyphenyl)acetaldehyde; 5-Aminosalicylic Acid (Mesalamine); 5-Fluorouracil; 5-hydroxy-L-tryptophan; 5-Methylthioadenosine; L-cysteate(1-); Acetate; N-Acetyl-5-Aminosalicylic Acid; Acetaldehyde; N-acetyl-D-glucosamine; N-Acetylisoniazid; (R)-Acetoin; Adenine; Adenosine; Adenosylcobalamin; 2-Oxoglutarate; D-alanine; L-alanine; L-alanyl-L-aspartate; L-alanyl-L-glutamine; L-alanyl-L-glutamate; L-alanylglycine; L-alanyl-L-histidine; L-alanyl-L-leucine; L-alanyl-L-threonine; Allantoin; L-arabinose; Arbutin; L-arginine; arsenite; arsenate; L-aspartate; (R)-3-hydroxybutyrate; R R 2 3 Butanediol; butanesulfonate; calcium(2+); Cob(I)alamin; Cob(II)alamin; Cadmium; cellobiose; L-cysteinylglycine; Choline; Citrate; Chloride; Carbon dioxide; Co2+; cytosine; Cu2+; Cyanate; Cytidine; 2-deoxyadenosine; Deoxycytidine; Gemcitabine; 2,2-Difluorodeoxyuridine; Deoxyguanosine; Diacetyl; Deoxyinosine; Dimethyl sulfide; Dimethyl sulfoxide; Dopamine; 2-deoxy-D-ribose; Deoxyuridine; ethanesulfonate; Ethanol; 5-Fluorocytosine; Fe2+; Fe3+; Ferrichrome; Formate; D-Fructose; L-Fucose 1-phosphate; L-fucose; Fumarate; D-Glucose 6-phosphate; D-Galactose; D-Galactarate; D-Galactonate; galactitol; D-Galacturonate; D-Glucosamine; D-glucose; D-gluconate; D-glucarate(2-); D-glucuronate; L-glutamine; L-glutamate; Glycine; Glycyl-L-asparagine; Glycyl-L-aspartate; glycine betaine; Glycerol; Glycerol 3-phosphate; Gly-Cys; Glycyl-L-glutamine; Glycyl-L-glutamate; Glycylleucine; Glycyl-L-methionine; Glycylphenylalanine; Glycylproline; Glycyl-L-tyrosine; Guanine; proton; Hydrogen; Water; Hydrogen sulfide; Hexadecanoate (n-C16:0); hexanesulfonate; Hg2+; L-histidine; Hypoxanthine; L-isoleucine; myo-inositol; Inosine; Isethionic acid; Isoniazid; potassium; Kestose (2 fru, 1 glc inulin-type fructo-oligosaccharide); Kestopentaose (4 fru, 1 glc inulin-type fructo-oligosaccharide); Kestotetraose (3 fru, 1 glc inulin-type fructo-oligosaccharide); D-lactate; L-lactate; Lactulose; Lactose; L-leucine; L-lysine; L-malate; Maltose; Maltohexaose; maltotriose; D-Mannose; D-Mannose 6-phosphate; mannotriose (beta-1,4); Melibiose; methanol; D-Methionine; L-methionine; L-methionyl-L-alanine; L-Methionine Sulfoxide.

Boundary reactions, extracellular space, both ways: magnesium; Mn2+; D-Mannitol; 3-(n-Morpholino)Propanesulfonic Acid; Menaquinone 8; methanesulfonate; Sodium; Nicotinate; Nicotinamide; Ammonium; nickel; NMN; Nitrite; Nitrate; O2; octadecanoate (n-C18:0); Ornithine; oxalate(2-); phenylacetate; Lead; p-Cresol; L-phenylalanine; hydrogenphosphate; Pimelate; (R)-Pantothenate; Propionate; Diphosphate; Phenylpropanoate; L-proline; Putrescine; Pyridoxamine; Pyridoxal; Pyridoxine; R406; R788 (Fostamatinib); Raffinose; D-ribose; L-Rhamnose; Salicin; D-glucitol; selenate; selenite; D-serine; L-serine; sulfate; Spermidine; Serotonin; Stachyose; Succinate; Sucrose; sulfoacetate; Taurine; Thiamin; L-threonine; Thymidine; trimethylamine; Trimethylamine N-oxide; Trehalose; L-tryptophan; Tryptamine; thiosulfate(2-); tetradecanoate (n-C14:0); L-tyrosine; uracil; Urea; Uridine; L-valine; Xanthine; aldehydo-D-xylose; Zinc.

Subsystem: Exchange/demand reaction